Path2Models BMID000000140818: Stilbenoid, diarylheptanoid and gingerol biosynthesis
Organism: Bacillus cereus (strain Q1)
2 reactions and 3 genes.
The model assigns no subsystems; reactions are grouped by the KEGG pathway of their KEGG reaction, so a group may be only a fragment of its pathway. Arrows are two-way because the pipeline did not curate directions.

1. R04257, EC 1.14.-.-
   piceatannol <=> trans-resveratrol  (intracellular)
   Genes: BCQ_2494 or BCQ_PI030

2. S-Adenosyl-L-methionine:caffeoyl-CoA 3-O-methyltransferase, EC 2.1.1.104
   H(+) + S-adenosyl-L-homocysteine + feruloyl-CoA <=> S-adenosyl-L-methionine + caffeoyl-CoA  (intracellular)
   Genes: MetaCyc_GJ7M_2363_MONOMER

Genes: BCQ_2494, BCQ_PI030, MetaCyc_GJ7M_2363_MONOMER